One subsystem of EMBL GEMs Aeromonas hydrophila subsp hydrophila ATCC 7966, a genome-scale metabolic model of Aeromonas hydrophila subsp hydrophila ATCC 7966: 14 reactions and 1 gene.
The model file names no subsystems; reactions are grouped by the subsystem or pathway that their identifiers have in BiGG, VMH, KEGG or MetaCyc, so a group may be only a fragment of its pathway.

1. DPHAPC100
   CoA + C10:0-Medium-chain length Polyhydroxyalkanoate. => (R)-Hydroxydecanoyl-CoA + Medium-chain length Polyhydroxyalkanoate growing.  (cytosol)

2. PHAPC100
   (R)-Hydroxydecanoyl-CoA + Medium-chain length Polyhydroxyalkanoate growing. => CoA + C10:0-Medium-chain length Polyhydroxyalkanoate.  (cytosol)
   Genes: YP_856936.1

3. PHAPC120
   (R)-3-Hydroxydodecanoyl-CoA + Medium-chain length Polyhydroxyalkanoate growing. => CoA + C12:0-Medium-chain length Polyhydroxyalkanoate.  (cytosol)
   Genes: YP_856936.1

4. DPHAPC120
   CoA + C12:0-Medium-chain length Polyhydroxyalkanoate. => (R)-3-Hydroxydodecanoyl-CoA + Medium-chain length Polyhydroxyalkanoate growing.  (cytosol)

5. PHAPC121
   (R)-Hydroxydodecanoyl-5-en-CoA + Medium-chain length Polyhydroxyalkanoate growing. => CoA + C12:1-Medium-chain length Polyhydroxyalkanoate.  (cytosol)
   Genes: YP_856936.1

6. DPHAPC121
   CoA + C12:1-Medium-chain length Polyhydroxyalkanoate. => (R)-Hydroxydodecanoyl-5-en-CoA + Medium-chain length Polyhydroxyalkanoate growing.  (cytosol)

7. PHAPC140
   (R)-3-hydroxytetradecanoyl-coa + Medium-chain length Polyhydroxyalkanoate growing. => CoA + C14:0-Medium-chain length Polyhydroxyalkanoate.  (cytosol)
   Genes: YP_856936.1

8. DPHAPC140
   CoA + C14:0-Medium-chain length Polyhydroxyalkanoate. => (R)-3-hydroxytetradecanoyl-coa + Medium-chain length Polyhydroxyalkanoate growing.  (cytosol)

9. PHAPC141
   (R)-3-hydroxy-cis-myristol-7-eoyl-CoA + Medium-chain length Polyhydroxyalkanoate growing. => CoA + C14:1-Medium-chain length Polyhydroxyalkanoate.  (cytosol)
   Genes: YP_856936.1

10. DPHAPC141
   CoA + C14:1-Medium-chain length Polyhydroxyalkanoate. => (R)-3-hydroxy-cis-myristol-7-eoyl-CoA + Medium-chain length Polyhydroxyalkanoate growing.  (cytosol)

11. PHAPC60
   (R)-Hydroxyhexanoyl-CoA + Medium-chain length Polyhydroxyalkanoate growing. => CoA + C6:0-Medium-chain length Polyhydroxyalkanoate  (cytosol)
   Genes: YP_856936.1

12. DPHAPC60
   CoA + C6:0-Medium-chain length Polyhydroxyalkanoate => (R)-Hydroxyhexanoyl-CoA + Medium-chain length Polyhydroxyalkanoate growing.  (cytosol)

13. PHAPC80
   (R)-Hydroxyoctanoyl-CoA + Medium-chain length Polyhydroxyalkanoate growing. => CoA + C8:0-Medium-chain length Polyhydroxyalkanoate.  (cytosol)
   Genes: YP_856936.1

14. DPHAPC80
   CoA + C8:0-Medium-chain length Polyhydroxyalkanoate. => (R)-Hydroxyoctanoyl-CoA + Medium-chain length Polyhydroxyalkanoate growing.  (cytosol)

Subsystem: PHAs Metabolism